A KEGG organism pathway
Organism: Alcanivorax sp. NBRC 101098 (Prokaryotes > Bacteria > other Gammaproteobacteria > Alcanivorax)
Projected from a reference pathway through KEGG orthologs, so not all of it need apply to this organism.

Reaction sequence 1
1. L-Aspartate => 4-Phospho-L-aspartate. ATP + L-Aspartate <=> ADP + 4-Phospho-L-aspartate (R00480, EC 2.7.2.4). Catalysed by aspartate kinase: AS19_18510.
2. 4-Phospho-L-aspartate => L-Aspartate 4-semialdehyde. L-Aspartate 4-semialdehyde + Orthophosphate + NADP+ <=> 4-Phospho-L-aspartate + NADPH + H+ (R02291, EC 1.2.1.11). Catalysed by aspartate-semialdehyde dehydrogenase: AS19_15140, AS19_15150.
3. L-Aspartate 4-semialdehyde <=> L-Homoserine. L-Homoserine + NAD+ <=> L-Aspartate 4-semialdehyde + NADH + H+ (R01773, EC 1.1.1.3). Catalysed by homoserine dehydrogenase: AS19_08530. Alternatively: L-Homoserine + NADP+ <=> L-Aspartate 4-semialdehyde + NADPH + H+ (R01775, EC 1.1.1.3). Catalysed by homoserine dehydrogenase: AS19_08530.
4. L-Homoserine => O-Phospho-L-homoserine. ATP + L-Homoserine <=> ADP + O-Phospho-L-homoserine (R01771, EC 2.7.1.39). Catalysed by phosphoserine / homoserine phosphotransferase: AS19_14840; homoserine kinase type II: AS19_00430.
5. O-Phospho-L-homoserine => L-Threonine. O-Phospho-L-homoserine + H2O <=> L-Threonine + Orthophosphate (R01466, EC 4.2.3.1). Catalysed by threonine synthase: AS19_08540.

Reaction sequence 2
1. L-Aspartate => 4-Phospho-L-aspartate. Reaction R00480 (AS19_18510), as in step 1 of reaction sequence 1.
2. 4-Phospho-L-aspartate => L-Aspartate 4-semialdehyde. Reaction R02291 (AS19_15140, AS19_15150), as in step 2 of reaction sequence 1.
3. L-Aspartate 4-semialdehyde => L-2,4-Diaminobutanoate. L-Glutamate + L-Aspartate 4-semialdehyde <=> 2-Oxoglutarate + L-2,4-Diaminobutanoate (R06977, EC 2.6.1.76). Catalysed by diaminobutyrate-2-oxoglutarate transaminase: AS19_22040.
4. L-2,4-Diaminobutanoate => N(gamma)-Acetyldiaminobutyrate. L-2,4-Diaminobutanoate + Acetyl-CoA <=> N(gamma)-Acetyldiaminobutyrate + CoA (R06978, EC 2.3.1.178). Catalysed by L-2,4-diaminobutyric acid acetyltransferase: AS19_22030.
5. N(gamma)-Acetyldiaminobutyrate => Ectoine. N(gamma)-Acetyldiaminobutyrate <=> H2O + Ectoine (R06979, EC 4.2.1.108). Catalysed by L-ectoine synthase: AS19_22050.

Reaction sequence 3
1. 3-Phospho-D-glycerate <=> 3-Phosphonooxypyruvate. 3-Phospho-D-glycerate + NAD+ <=> 3-Phosphonooxypyruvate + NADH + H+ (R01513, EC 1.1.1.95). Catalysed by D-3-phosphoglycerate dehydrogenase / 2-oxoglutarate reductase: AS19_00710.
2. 3-Phosphonooxypyruvate <=> O-Phospho-L-serine. O-Phospho-L-serine + 2-Oxoglutarate <=> 3-Phosphonooxypyruvate + L-Glutamate (R04173, EC 2.6.1.52). Catalysed by phosphoserine aminotransferase: AS19_18050.
3. O-Phospho-L-serine => L-Serine. O-Phospho-L-serine + H2O <=> L-Serine + Orthophosphate (R00582, EC 3.1.3.3). Catalysed by phosphoserine phosphatase: AS19_25030; phosphoserine / homoserine phosphotransferase: AS19_14840.

Reaction sequence 4
1. Glycine + Lipoylprotein <=> [Protein]-S8-aminomethyldihydrolipoyllysine + CO2 (R03425, EC 1.4.4.2). Catalysed by glycine cleavage system P protein (glycine dehydrogenase) subunit 1: AS19_26500; glycine cleavage system P protein (glycine dehydrogenase) subunit 2: AS19_26490.
2. [Protein]-S8-aminomethyldihydrolipoyllysine + Tetrahydrofolate <=> Dihydrolipoylprotein + 5,10-Methylenetetrahydrofolate + Ammonia (R04125, EC 2.1.2.10). Catalysed by glycine cleavage system T protein (aminomethyltransferase): AS19_26520.
3. Dihydrolipoylprotein => Lipoylprotein. Dihydrolipoylprotein + NAD+ <=> Lipoylprotein + NADH + H+ (R03815, EC 1.8.1.4). Catalysed by dihydrolipoyl dehydrogenase: AS19_15450.
4. From the substrate of step 2: Glycine + Tetrahydrofolate => Ammonia + 5,10-Methylenetetrahydrofolate. Glycine + Tetrahydrofolate + NAD+ <=> 5,10-Methylenetetrahydrofolate + Ammonia + CO2 + NADH + H+ (R01221, EC 1.4.1.27). Catalysed by glycine cleavage system P protein (glycine dehydrogenase) subunit 1: AS19_26500; glycine cleavage system P protein (glycine dehydrogenase) subunit 2: AS19_26490; dihydrolipoyl dehydrogenase: AS19_15450; glycine cleavage system T protein (aminomethyltransferase): AS19_26520; glycine cleavage system H protein: AS19_26510.

Further reactions
  Glycine <=> L-Serine. 5,10-Methylenetetrahydrofolate + Glycine + H2O <=> Tetrahydrofolate + L-Serine (R00945, EC 2.1.2.1). Catalysed by glycine hydroxymethyltransferase: AS19_22300.
  L-Serine => Pyruvate. L-Serine <=> Pyruvate + Ammonia (R00220, EC 4.3.1.19). Catalysed by threonine dehydratase: AS19_26650.
  N(alpha)-Acetyl-L-2,4-diaminobutyrate => L-2,4-Diaminobutanoate. N(alpha)-Acetyl-L-2,4-diaminobutyrate + H2O <=> L-2,4-Diaminobutanoate + Acetate (R09801, EC 3.5.1.125). Catalysed by N2-acetyl-L-2,4-diaminobutanoate deacetylase: AS19_01850.
  Ectoine => 5-Hydroxyectoine. Ectoine + 2-Oxoglutarate + Oxygen <=> 5-Hydroxyectoine + Succinate + CO2 (R08050, EC 1.14.11.55). Catalysed by ectoine hydroxylase: AS19_00240.
  (2S,3S)-2-Acetamido-3-hydroxy-4-aminobutyrate => 4-Amino-L-allothreonine. (2S,3S)-2-Acetamido-3-hydroxy-4-aminobutyrate + H2O <=> 4-Amino-L-allothreonine + Acetate (R13639, EC 3.5.1.125). Catalysed by N2-acetyl-L-2,4-diaminobutanoate deacetylase: AS19_01850.
  L-Threonine => 2-Oxobutanoate. L-Threonine <=> 2-Oxobutanoate + Ammonia (R00996, EC 4.3.1.19). Catalysed by threonine dehydratase: AS19_26650.
  L-Serine => Phosphatidylserine. CDP-diacylglycerol + L-Serine <=> CMP + Phosphatidylserine (R01800, EC 2.7.8.8). Catalysed by CDP-diacylglycerol---serine O-phosphatidyltransferase: AS19_05010.
  L-Serine => L-Tryptophan. L-Serine + Indoleglycerol phosphate <=> L-Tryptophan + D-Glyceraldehyde 3-phosphate + H2O (R02722, EC 4.2.1.20). Catalysed by tryptophan synthase alpha chain: AS19_15090; tryptophan synthase beta chain: AS19_15100.
  D-Glycerate <=> Hydroxypyruvate. D-Glycerate + NAD+ <=> Hydroxypyruvate + NADH + H+ (R01388, EC 1.1.1.29). Catalysed by glycerate dehydrogenase: AS19_24530.
  2-Phospho-D-glycerate <=> 3-Phospho-D-glycerate (R01518, EC 5.4.2.11). Catalysed by 2,3-bisphosphoglycerate-dependent phosphoglycerate mutase: AS19_18240.

This pathway is Glycine, serine and threonine metabolism - Alcanivorax sp. NBRC 101098.
KEGG pathway aln00260
Class: Metabolism > Amino acid metabolism

Modules complete in this genome
  Serine biosynthesis, glycerate-3P => serine (M00020)
  Ectoine biosynthesis, aspartate => ectoine (M00033)
  Threonine biosynthesis, aspartate => homoserine => threonine (M00018)
  Glycine cleavage system (M00621)
